Path2Models BMID000000142347: Geraniol degradation
Organism: Aequorivita sublithincola (strain DSM 14238 / LMG 21431 / ACAM 643 / 9-3)
1 reaction and 1 gene.
The model assigns no subsystems; reactions are grouped by the KEGG pathway of their KEGG reaction, so a group may be only a fragment of its pathway. Arrows are two-way because the pipeline did not curate directions.

- 4 H(+) + acetate + 7-methyl-3-oxooct-6-enoyl-CoA OK <-> 4 H(+) + 3-hydroxy-3-(4-methylpent-3-en-1-yl)glutaryl-CoA(5-) in the intracellular. 3-hydroxy-3-(4-methylpent-3-en-1-yl)glutaryl-CoA acetate-lyase (7-methyl-3-oxooct-6-enoyl-CoA-forming) (EC 4.1.3.26, 4.1.3.4), encoded by Aeqsu_0312. KEGG R08090.